One subsystem of 1392476.3 (emmamglass/PATHGENN), a genome-scale metabolic model of Staphylococcus aureus subsp. aureus 6850: 4 reactions and 8 genes.
The model file names no subsystems; reactions are grouped by the subsystem or pathway that their identifiers have in BiGG, VMH, KEGG or MetaCyc, so a group may be only a fragment of its pathway.
The model names genes by KEGG entries, such as pam:PANA_1376. These are probably homologs, not this organism's own genes.

1. alkanesulfonate, reduced-FMN:oxygen oxidoreductase, EC 1.14.14.5
   Alkanesulfonate + O2 + FMNH2 <=> FMN + Sulfite + RCHO + H2O  (cytosol)
   Genes: pam:PANA_1376 or suu:M013TW_0319 or ava:Ava_2443

2. thiosulfate:6-decylubiquinone oxidoreductase, EC 1.8.5.2
   Decylubiquinone + 2 H2S2O3 <=> Decylubiquinol + Tetrathionate  (cytosol)
   Genes: sah:SaurJH1_0747 or clg:Calag_1231

3. L-Homocysteine Hydrogen-Sulfide-Lyase (Deaminating; 2-Oxobutanoate-Forming), EC 4.4.1.2
   Homocysteine + H2O => NH3 + H+ + 2-Oxobutyrate + H2S  (cytosol)
   Genes: saue:RSAU_000393

4. 3'-Phospho-5'-Adenylyl Sulfate 3'-Phosphohydrolase, EC 3.1.3.7
   H2O + 3-phosphoadenylylsulfate => Phosphate + APS  (cytosol)
   Genes: sau:SA1526 or aae:aq_1630

Genes: pam:PANA_1376, suu:M013TW_0319, ava:Ava_2443, sah:SaurJH1_0747, clg:Calag_1231, saue:RSAU_000393, sau:SA1526, aae:aq_1630

Subsystem: Sulfur metabolism